SRR9221948.asm1 (Gibbons-Lab/2021_microbiome_course_data): Threonine and Lysine Metabolism
Organism: an organism or community that the file does not name
16 reactions and 22 genes.
The model file names no subsystems; reactions are grouped by the subsystem or pathway that their identifiers have in BiGG, VMH, KEGG or MetaCyc, so a group may be only a fragment of its pathway.

reaction | equation | compartment | EC | gene rule | PMID
APPLDHr: Aminopropanol dehydrogenase reversible | Aminoacetone + H+ + NADH <-> 1-Aminopropan-2-ol + NAD+ | cytosol | 1.1.1.75, 2.3.1.37 | - | -
ASPK: Aspartate kinase | L-Aspartate + ATP <-> 4-Phospho-L-aspartate + ADP | cytosol | 2.7.2.4 | k141_28_146 or k141_50_40 or k141_52_208 | -
ASAD: Aspartate-semialdehyde dehydrogenase | L-Aspartate 4-semialdehyde + NADP+ + Phosphate <-> 4-Phospho-L-aspartate + H+ + NADPH | cytosol | 1.2.1.11 | k141_82_258 | -
ATHRDHr: L-allo-threonine dehydrogenase | L-Allo-threonine + NADP+ <-> L-2-Amino-3-oxobutanoate + H+ + NADPH | cytosol | 1.1.1.381 | - | -
HSDy: Homoserine dehydrogenase (NADPH) | L-Homoserine + NADP+ <-> L-Aspartate 4-semialdehyde + H+ + NADPH | cytosol | 1.1.1.3 | k141_50_40 | -
DHDPS: Dihydrodipicolinate synthase | L-Aspartate 4-semialdehyde + Pyruvate -> 2,3-Dihydrodipicolinate + 2 H2O + H+ | cytosol | - | k141_141_31 | -
DHDPRy: Dihydrodipicolinate reductase (NADPH) | 2,3-Dihydrodipicolinate + H+ + NADPH -> NADP+ + 2,3,4,5-Tetrahydrodipicolinate | cytosol | 1.3.1.26 | k141_61_81 | -
THDPS: Tetrahydrodipicolinate succinylase | H2O + Succinyl-CoA + 2,3,4,5-Tetrahydrodipicolinate -> CoA + N-Succinyl-2-L-amino-6-oxoheptanedioate | cytosol | 2.3.1.117 | k141_141_14 | -
SDPTA: Succinyldiaminopimelate transaminase | 2-Oxoglutarate + N-Succinyl-LL-2,6-diaminoheptanedioate <-> L-Glutamate + N-Succinyl-2-L-amino-6-oxoheptanedioate | cytosol | 2.6.1.17 | k141_118_4 or k141_15_48 or k141_15_49 or k141_18_14 or k141_28_19 or k141_53_84 or k141_83_15 or k141_99_33 | -
PTHRpp: Phospho-L-threonine phosphatase (periplasmic) | H2O + L-Threonine O-3-phosphate -> Phosphate + L-Threonine | periplasm | 3.1.3 | k141_149_3 | -
SDPDS: Succinyl-diaminopimelate desuccinylase | H2O + N-Succinyl-LL-2,6-diaminoheptanedioate -> LL-2,6-Diaminoheptanedioate + Succinate | cytosol | 3.5.1.18 | k141_72_119 | -
DAPE: Diaminopimelate epimerase | LL-2,6-Diaminoheptanedioate <-> Meso-2,6-Diaminoheptanedioate | cytosol | 5.1.1.7 | k141_83_14 | -
DAPDC: Diaminopimelate decarboxylase | Meso-2,6-Diaminoheptanedioate + H+ -> CO2 + L-Lysine | cytosol | 4.1.1.20 | k141_52_207 | -
THRA2: L-allo-Threonine Aldolase | L-Allo-threonine -> Acetaldehyde + Glycine | cytosol | - | k141_106_49 or k141_145_26 | -
THRS: Threonine synthase | H2O + O-Phospho-L-homoserine -> Phosphate + L-Threonine | cytosol | 4.2.3.1 | k141_50_38 | -
THRA: Threonine aldolase | L-Threonine -> Acetaldehyde + Glycine | cytosol | 4.1.2.48, 4.1.2.5 | k141_106_49 or k141_145_26 | -